SRR9274953.asm1 (Gibbons-Lab/2021_microbiome_course_data): Folate biosynthesis
Organism: an organism or community that the file does not name
5 reactions and 3 genes.
The model file names no subsystems; reactions are grouped by the subsystem or pathway that their identifiers have in BiGG, VMH, KEGG or MetaCyc, so a group may be only a fragment of its pathway.

- Folate + H+ + Nicotinamide adenine dinucleotide - reduced → 7,8-Dihydrofolate + Nicotinamide adenine dinucleotide in the cytosol. Dihydrofolate:NAD+ oxidoreductase (EC 1.5.1.3), encoded by k141_298_35. KEGG R02235; MetaNetX MNXR97399.
- Dihydroneopterin → 2 Amino 4 hydroxy 6 hydroxymethyl 7 8 dihydropteridine + Glycolaldehyde in the cytosol. Dihydroneopterin aldolase, encoded by k141_298_57. MetaNetX MNXR138235.
- 2 Amino 4 hydroxy 6 hydroxymethyl 7 8 dihydropteridine + 4-Aminobenzoate → Dihydropteroate + H2O in the cytosol. Dihydropteroate synthase, encoded by k141_298_56. MetaNetX MNXR142732.
- Folate + 2 H+ + 2 Nicotinamide adenine dinucleotide - reduced → 2 Nicotinamide adenine dinucleotide + 5,6,7,8-Tetrahydrofolate in the cytosol. 5,6,7,8-Tetrahydrofolate:NAD+ oxidoreductase (EC 1.5.1.3), encoded by k141_298_35. KEGG R00937; MetaNetX MNXR104809.
- Folate + 2 H+ + 2 Nicotinamide adenine dinucleotide phosphate - reduced → 2 Nicotinamide adenine dinucleotide phosphate + 5,6,7,8-Tetrahydrofolate in the cytosol. 5,6,7,8-Tetrahydrofolate:NADP+ oxidoreductase (EC 1.5.1.3), encoded by k141_298_35. KEGG R00940; MetaNetX MNXR104810.